Glycerophospholipid metabolism in an organism or community that the file does not name (part 1 of 2)
Subsystem of Ecoli2011-iJO1366 (ankueken/network_reduction_by_balanced_complexes), a genome-scale metabolic model of an organism or community that the file does not name. It holds 229 reactions.
The model file names no subsystems; reactions are grouped by the subsystem or pathway that their identifiers have in BiGG, VMH, KEGG or MetaCyc, so a group may be only a fragment of its pathway.

- Dodecanoyl-ACP (n-C12:0ACP) + H+ + Phosphate => ACP + Dodecanoly-phosphate (n-C12:0) in the cytosol. Acyl-(acyl carrier protein):phosphate acyltransferase (C12:0), no gene assigned.
- Dodecanoly-phosphate (n-C12:0) + Glycerol 3-phosphate => 1-dodecanoyl-sn-glycerol 3-phosphate + H+ + Phosphate in the cytosol. Acyl-phosphate:glycerol-3-phosphate acyltransferase (C12:0), no gene assigned.
- 1-dodecanoyl-sn-glycerol 3-phosphate + Dodecanoyl-ACP (n-C12:0ACP) => ACP + 1,2-didodecanoyl-sn-glycerol 3-phosphate in the cytosol. 1-tetradecanoyl-sn-glycerol 3-phosphate O-acyltransferase (n-C12:0) (EC 2.3.1.51), no gene assigned.
- CTP C9H12N3O14P3 + H+ + 1,2-didodecanoyl-sn-glycerol 3-phosphate => CDP-1,2-didodecanoylglycerol + Diphosphate in the cytosol. CDP-diacylglycerol synthetase (n-C12:0) (EC 2.7.7.41), no gene assigned.
- CDP-1,2-didodecanoylglycerol + H2O => CMP C9H12N3O8P + 2 H+ + 1,2-didodecanoyl-sn-glycerol 3-phosphate in the cytosol. CDP-Diacylglycerol pyrophostatase (n-C12:0) (EC 3.6.1.26), no gene assigned.
- H2O + 1,2-didodecanoyl-sn-glycerol 3-phosphate => 1,2-Diacyl-sn-glycerol (didodecanoyl, n-C12:0) + Phosphate in the cytosol. Phosphatidate phosphatase (n-C12:0), no gene assigned.
- 1,2-Diacyl-sn-glycerol (didodecanoyl, n-C12:0) + ATP C10H12N5O13P3 => ADP C10H12N5O10P2 + H+ + 1,2-didodecanoyl-sn-glycerol 3-phosphate in the cytosol. Diacylglycerol kinase (n-C12:0), no gene assigned.
- CDP-1,2-didodecanoylglycerol + Glycerol 3-phosphate => CMP C9H12N3O8P + H+ + Phosphatidylglycerophosphate (didodecanoyl, n-C12:0) in the cytosol. Phosphatidylglycerol synthase (n-C12:0) (EC 2.7.8.5), no gene assigned.
- H2O + Phosphatidylglycerophosphate (didodecanoyl, n-C12:0) => Phosphatidylglycerol (didodecanoyl, n-C12:0) + Phosphate in the cytosol. Phosphatidylglycerol phosphate phosphatase (n-C14:0) (EC 3.1.3.27), no gene assigned.
- CDP-1,2-didodecanoylglycerol + ser-L => CMP C9H12N3O8P + H+ + Phosphatidylserine (didodecanoyl, n-C12:0) in the cytosol. Phosphatidylserine syntase (n-C12:0) (EC 2.7.8.8), no gene assigned.
- H+ + Phosphatidylserine (didodecanoyl, n-C12:0) => CO2 + Phosphatidylethanolamine (didodecanoyl, n-C12:0) in the cytosol. Phosphatidylserine decarboxylase (n-C12:0) (EC 4.1.1.65), no gene assigned.
- Dodecanoly-phosphate (n-C12:0) + H2O => Dodecanoate (n-C12:0) + 2 H+ + Phosphate in the cytosol. Acylphosphatase (C12:0), no gene assigned.
- 2-Acyl-sn-glycero-3-phosphoethanolamine (n-C12:0) + ATP C10H12N5O13P3 + Dodecanoate (n-C12:0) => AMP C10H12N5O7P + Phosphatidylethanolamine (didodecanoyl, n-C12:0) + Diphosphate in the cytosol. 2-acyl-glycerophospho-ethanolamine acyltransferase (n-C12:0), no gene assigned.
- 2-Acyl-sn-glycero-3-phosphoglycerol (n-C12:0) + ATP C10H12N5O13P3 + Dodecanoate (n-C12:0) => AMP C10H12N5O7P + Phosphatidylglycerol (didodecanoyl, n-C12:0) + Diphosphate in the cytosol. 2-acyl-glycerophospho-glycerol acyltransferase (n-C12:0), no gene assigned.
- H+ + Myristoyl-ACP (n-C14:0ACP) + Phosphate => ACP + Tetradecanoyl-phosphate (n-C14:0) in the cytosol. Acyl-(acyl carrier protein):phosphate acyltransferase (C14:0), no gene assigned.
- Glycerol 3-phosphate + Tetradecanoyl-phosphate (n-C14:0) => 1-tetradecanoyl-sn-glycerol 3-phosphate + H+ + Phosphate in the cytosol. Acyl-phosphate:glycerol-3-phosphate acyltransferase (C14:0), no gene assigned.
- 1-tetradecanoyl-sn-glycerol 3-phosphate + Myristoyl-ACP (n-C14:0ACP) => ACP + 1,2-ditetradecanoyl-sn-glycerol 3-phosphate in the cytosol. 1-tetradecanoyl-sn-glycerol 3-phosphate O-acyltransferase (n-C14:0) (EC 2.3.1.51), no gene assigned.
- CTP C9H12N3O14P3 + H+ + 1,2-ditetradecanoyl-sn-glycerol 3-phosphate => CDP-1,2-ditetradecanoylglycerol + Diphosphate in the cytosol. CDP-diacylglycerol synthetase (n-C14:0) (EC 2.7.7.41), no gene assigned.
- CDP-1,2-ditetradecanoylglycerol + H2O => CMP C9H12N3O8P + 2 H+ + 1,2-ditetradecanoyl-sn-glycerol 3-phosphate in the cytosol. CDP-Diacylglycerol pyrophostatase (n-C14:0) (EC 3.6.1.26), no gene assigned.
- H2O + 1,2-ditetradecanoyl-sn-glycerol 3-phosphate => 1,2-Diacyl-sn-glycerol (ditetradecanoyl, n-C14:0) + Phosphate in the cytosol. Phosphatidate phosphatase (n-C14:0), no gene assigned.
- 1,2-Diacyl-sn-glycerol (ditetradecanoyl, n-C14:0) + ATP C10H12N5O13P3 => ADP C10H12N5O10P2 + H+ + 1,2-ditetradecanoyl-sn-glycerol 3-phosphate in the cytosol. Diacylglycerol kinase (n-C14:0), no gene assigned.
- CDP-1,2-ditetradecanoylglycerol + Glycerol 3-phosphate => CMP C9H12N3O8P + H+ + Phosphatidylglycerophosphate (ditetradecanoyl, n-C14:0) in the cytosol. Phosphatidylglycerol synthase (n-C14:0), no gene assigned.
- H2O + Phosphatidylglycerophosphate (ditetradecanoyl, n-C14:0) => Phosphatidylglycerol (ditetradecanoyl, n-C14:0) + Phosphate in the cytosol. Phosphatidylglycerol phosphate phosphatase (n-C14:0), no gene assigned.
- CDP-1,2-ditetradecanoylglycerol + ser-L => CMP C9H12N3O8P + H+ + Phosphatidylserine (ditetradecanoyl, n-C14:0) in the cytosol. Phosphatidylserine syntase (n-C14:0), no gene assigned.
- H+ + Phosphatidylserine (ditetradecanoyl, n-C14:0) => CO2 + Phosphatidylethanolamine (ditetradecanoyl, n-C14:0) in the cytosol. Phosphatidylserine decarboxylase (n-C14:0), no gene assigned.
- H2O + Tetradecanoyl-phosphate (n-C14:0) => 2 H+ + Phosphate + Tetradecanoate (n-C14:0) in the cytosol. Acylphosphatase (C14:0), no gene assigned.
- 2-Acyl-sn-glycero-3-phosphoethanolamine (n-C14:0) + ATP C10H12N5O13P3 + Tetradecanoate (n-C14:0) => AMP C10H12N5O7P + Phosphatidylethanolamine (ditetradecanoyl, n-C14:0) + Diphosphate in the cytosol. 2-acyl-glycerophospho-ethanolamine acyltransferase (n-C14:0), no gene assigned.
- 2-Acyl-sn-glycero-3-phosphoglycerol (n-C14:0) + ATP C10H12N5O13P3 + Tetradecanoate (n-C14:0) => AMP C10H12N5O7P + Phosphatidylglycerol (ditetradecanoyl, n-C14:0) + Diphosphate in the cytosol. 2-acyl-glycerophospho-glycerol acyltransferase (n-C14:0), no gene assigned.
- H+ + Phosphate + Cis-tetradec-7-enoyl-[acyl-carrier protein] (n-C14:1) => ACP + Tetradecanoyl-phosphate (n-C14:1) in the cytosol. Acyl-(acyl carrier protein):phosphate acyltransferase (C14:1), no gene assigned.
- Glycerol 3-phosphate + Tetradecanoyl-phosphate (n-C14:1) => 1-tetradec-7-enoyl-sn-glycerol 3-phosphate + H+ + Phosphate in the cytosol. Acyl-phosphate:glycerol-3-phosphate acyltransferase (C14:1), no gene assigned.
- 1-tetradec-7-enoyl-sn-glycerol 3-phosphate + Cis-tetradec-7-enoyl-[acyl-carrier protein] (n-C14:1) => ACP + 1,2-ditetradec-7-enoyl-sn-glycerol 3-phosphate in the cytosol. 1-tetradec-7-enoyl-sn-glycerol 3-phosphate O-acyltransferase (n-C14:1) (EC 2.3.1.51), no gene assigned.
- CTP C9H12N3O14P3 + H+ + 1,2-ditetradec-7-enoyl-sn-glycerol 3-phosphate => CDP-1,2-ditetradec-7-enoylglycerol + Diphosphate in the cytosol. CDP-diacylglycerol synthetase (n-C14:1) (EC 2.7.7.41), no gene assigned.
- CDP-1,2-ditetradec-7-enoylglycerol + H2O => CMP C9H12N3O8P + 2 H+ + 1,2-ditetradec-7-enoyl-sn-glycerol 3-phosphate in the cytosol. CDP-Diacylglycerol pyrophostatase (n-C14:1) (EC 3.6.1.26), no gene assigned.
- H2O + 1,2-ditetradec-7-enoyl-sn-glycerol 3-phosphate => 1,2-Diacyl-sn-glycerol (ditetradec-7-enoyl, n-C14:1) + Phosphate in the cytosol. Phosphatidate phosphatase (n-C14:1), no gene assigned.
- 1,2-Diacyl-sn-glycerol (ditetradec-7-enoyl, n-C14:1) + ATP C10H12N5O13P3 => ADP C10H12N5O10P2 + H+ + 1,2-ditetradec-7-enoyl-sn-glycerol 3-phosphate in the cytosol. Diacylglycerol kinase (n-C14:1), no gene assigned.
- CDP-1,2-ditetradec-7-enoylglycerol + Glycerol 3-phosphate => CMP C9H12N3O8P + H+ + Phosphatidylglycerophosphate (ditetradec-7-enoyl, n-C14:1) in the cytosol. Phosphatidylglycerol synthase (n-C14:1), no gene assigned.
- H2O + Phosphatidylglycerophosphate (ditetradec-7-enoyl, n-C14:1) => Phosphatidylglycerol (ditetradec-7-enoyl, n-C14:1) + Phosphate in the cytosol. Phosphatidylglycerol phosphate phosphatase (n-C14:1), no gene assigned.
- CDP-1,2-ditetradec-7-enoylglycerol + ser-L => CMP C9H12N3O8P + H+ + Phosphatidylserine (ditetradec-7-enoyl, n-C14:1) in the cytosol. Phosphatidylserine syntase (n-C14:1), no gene assigned.
- H+ + Phosphatidylserine (ditetradec-7-enoyl, n-C14:1) => CO2 + Phosphatidylethanolamine (ditetradec-7-enoyl, n-C14:1) in the cytosol. Phosphatidylserine decarboxylase (n-C14:1), no gene assigned.
- H2O + Tetradecanoyl-phosphate (n-C14:1) => 2 H+ + Phosphate + Tetradecenoate (n-C14:1) in the cytosol. Acylphosphatase (C14:1), no gene assigned.
- 2-Acyl-sn-glycero-3-phosphoethanolamine (n-C14:1) + ATP C10H12N5O13P3 + Tetradecenoate (n-C14:1) => AMP C10H12N5O7P + Phosphatidylethanolamine (ditetradec-7-enoyl, n-C14:1) + Diphosphate in the cytosol. 2-acyl-glycerophospho-ethanolamine acyltransferase (n-C14:1), no gene assigned.
- 2-Acyl-sn-glycero-3-phosphoglycerol (n-C14:1) + ATP C10H12N5O13P3 + Tetradecenoate (n-C14:1) => AMP C10H12N5O7P + Phosphatidylglycerol (ditetradec-7-enoyl, n-C14:1) + Diphosphate in the cytosol. 2-acyl-glycerophospho-glycerol acyltransferase (n-C14:1), no gene assigned.
- H+ + Palmitoyl-ACP (n-C16:0ACP) + Phosphate => ACP + Hexadecanoyl-phosphate (n-C16:0) in the cytosol. Acyl-(acyl carrier protein):phosphate acyltransferase (C16:0), no gene assigned.
- Glycerol 3-phosphate + Hexadecanoyl-phosphate (n-C16:0) => 1-hexadecanoyl-sn-glycerol 3-phosphate + H+ + Phosphate in the cytosol. Acyl-phosphate:glycerol-3-phosphate acyltransferase (C16:0), no gene assigned.
- 1-hexadecanoyl-sn-glycerol 3-phosphate + Palmitoyl-ACP (n-C16:0ACP) => ACP + 1,2-dihexadecanoyl-sn-glycerol 3-phosphate in the cytosol. 1-hexadecanoyl-sn-glycerol 3-phosphate O-acyltransferase (n-C16:0) (EC 2.3.1.51), no gene assigned.
- CTP C9H12N3O14P3 + H+ + 1,2-dihexadecanoyl-sn-glycerol 3-phosphate => CDP-1,2-dihexadecanoylglycerol + Diphosphate in the cytosol. CDP-diacylglycerol synthetase (n-C16:0) (EC 2.7.7.41), no gene assigned.
- CDP-1,2-dihexadecanoylglycerol + H2O => CMP C9H12N3O8P + 2 H+ + 1,2-dihexadecanoyl-sn-glycerol 3-phosphate in the cytosol. CDP-Diacylglycerol pyrophostatase (n-C16:0) (EC 3.6.1.26), no gene assigned.
- H2O + 1,2-dihexadecanoyl-sn-glycerol 3-phosphate => 1,2-Diacyl-sn-glycerol (dihexadecanoyl, n-C16:0) + Phosphate in the cytosol. Phosphatidate phosphatase (n-C16:0) (EC 3.1.3.4), no gene assigned.
- 1,2-Diacyl-sn-glycerol (dihexadecanoyl, n-C16:0) + ATP C10H12N5O13P3 => ADP C10H12N5O10P2 + H+ + 1,2-dihexadecanoyl-sn-glycerol 3-phosphate in the cytosol. Diacylglycerol kinase (n-C16:0) (EC 2.7.1.107), no gene assigned.
- CDP-1,2-dihexadecanoylglycerol + Glycerol 3-phosphate => CMP C9H12N3O8P + H+ + Phosphatidylglycerophosphate (dihexadecanoyl, n-C16:0) in the cytosol. Phosphatidylglycerol synthase (n-C16:0) (EC 2.7.8.5), no gene assigned.
- H2O + Phosphatidylglycerophosphate (dihexadecanoyl, n-C16:0) => Phosphatidylglycerol (dihexadecanoyl, n-C16:0) + Phosphate in the cytosol. Phosphatidylglycerol phosphate phosphatase (n-C16:0) (EC 3.1.3.27), no gene assigned.
- CDP-1,2-dihexadecanoylglycerol + ser-L => CMP C9H12N3O8P + H+ + Phosphatidylserine (dihexadecanoyl, n-C16:0) in the cytosol. Phosphatidylserine syntase (n-C16:0) (EC 2.7.8.8), no gene assigned.
- H+ + Phosphatidylserine (dihexadecanoyl, n-C16:0) => CO2 + Phosphatidylethanolamine (dihexadecanoyl, n-C16:0) in the cytosol. Phosphatidylserine decarboxylase (n-C16:0) (EC 4.1.1.65), no gene assigned.
- H2O + Hexadecanoyl-phosphate (n-C16:0) => 2 H+ + Hexadecanoate (n-C16:0) + Phosphate in the cytosol. Acylphosphatase (C16:0), no gene assigned.
- 2-Acyl-sn-glycero-3-phosphoethanolamine (n-C16:0) + ATP C10H12N5O13P3 + Hexadecanoate (n-C16:0) => AMP C10H12N5O7P + Phosphatidylethanolamine (dihexadecanoyl, n-C16:0) + Diphosphate in the cytosol. 2-acyl-glycerophospho-ethanolamine acyltransferase (n-C16:0) (EC 2.3.1.40), no gene assigned.
- 2-Acyl-sn-glycero-3-phosphoglycerol (n-C16:0) + ATP C10H12N5O13P3 + Hexadecanoate (n-C16:0) => AMP C10H12N5O7P + Phosphatidylglycerol (dihexadecanoyl, n-C16:0) + Diphosphate in the cytosol. 2-acyl-glycerophospho-glycerol acyltransferase (n-C16:0), no gene assigned.
- H+ + Cis-hexadec-9-enoyl-[acyl-carrier protein] (n-C16:1) + Phosphate => ACP + Hexadecanoyl-phosphate (n-C16:1) in the cytosol. Acyl-(acyl carrier protein):phosphate acyltransferase (C16:1), no gene assigned.
- Glycerol 3-phosphate + Hexadecanoyl-phosphate (n-C16:1) => 1-hexadec-9-enoyl-sn-glycerol 3-phosphate + H+ + Phosphate in the cytosol. Acyl-phosphate:glycerol-3-phosphate acyltransferase (C16:1), no gene assigned.
- 1-hexadec-9-enoyl-sn-glycerol 3-phosphate + Cis-hexadec-9-enoyl-[acyl-carrier protein] (n-C16:1) => ACP + 1,2-dihexadec-9-enoyl-sn-glycerol 3-phosphate in the cytosol. 1-hexadec-7-enoyl-sn-glycerol 3-phosphate O-acyltransferase (n-C16:1) (EC 2.3.1.51), no gene assigned.
- CTP C9H12N3O14P3 + H+ + 1,2-dihexadec-9-enoyl-sn-glycerol 3-phosphate => CDP-1,2-dihexadec-9-enoylglycerol + Diphosphate in the cytosol. CDP-diacylglycerol synthetase (n-C16:1) (EC 2.7.7.41), no gene assigned.
- CDP-1,2-dihexadec-9-enoylglycerol + H2O => CMP C9H12N3O8P + 2 H+ + 1,2-dihexadec-9-enoyl-sn-glycerol 3-phosphate in the cytosol. CDP-Diacylglycerol pyrophostatase (n-C16:1) (EC 3.6.1.26), no gene assigned.
- H2O + 1,2-dihexadec-9-enoyl-sn-glycerol 3-phosphate => 1,2-Diacyl-sn-glycerol (dihexadec-9-enoyl, n-C16:1) + Phosphate in the cytosol. Phosphatidate phosphatase (n-C16:1), no gene assigned.
- 1,2-Diacyl-sn-glycerol (dihexadec-9-enoyl, n-C16:1) + ATP C10H12N5O13P3 => ADP C10H12N5O10P2 + H+ + 1,2-dihexadec-9-enoyl-sn-glycerol 3-phosphate in the cytosol. Diacylglycerol kinase (n-C16:1), no gene assigned.
- CDP-1,2-dihexadec-9-enoylglycerol + Glycerol 3-phosphate => CMP C9H12N3O8P + H+ + Phosphatidylglycerophosphate (dihexadec-9-enoyl, n-C16:1) in the cytosol. Phosphatidylglycerol synthase (n-C16:1) (EC 2.7.8.5), no gene assigned.
- H2O + Phosphatidylglycerophosphate (dihexadec-9-enoyl, n-C16:1) => Phosphatidylglycerol (dihexadec-9-enoyl, n-C16:1) + Phosphate in the cytosol. Phosphatidylglycerol phosphate phosphatase (n-C16:1) (EC 3.1.3.27), no gene assigned.
- CDP-1,2-dihexadec-9-enoylglycerol + ser-L => CMP C9H12N3O8P + H+ + Phosphatidylserine (dihexadec-9-enoyl, n-C16:1) in the cytosol. Phosphatidylserine syntase (n-C16:1) (EC 2.7.8.8), no gene assigned.
- H+ + Phosphatidylserine (dihexadec-9-enoyl, n-C16:1) => CO2 + Phosphatidylethanolamine (dihexadec-9enoyl, n-C16:1) in the cytosol. Phosphatidylserine decarboxylase (n-C16:1) (EC 4.1.1.65), no gene assigned.
- H2O + Hexadecanoyl-phosphate (n-C16:1) => 2 H+ + Hexadecenoate (n-C16:1) + Phosphate in the cytosol. Acylphosphatase (C16:1), no gene assigned.
- 2-Acyl-sn-glycero-3-phosphoethanolamine (n-C16:1) + ATP C10H12N5O13P3 + Hexadecenoate (n-C16:1) => AMP C10H12N5O7P + Phosphatidylethanolamine (dihexadec-9enoyl, n-C16:1) + Diphosphate in the cytosol. 2-acyl-glycerophospho-ethanolamine acyltransferase (n-C16:1), no gene assigned.
- 2-Acyl-sn-glycero-3-phosphoglycerol (n-C16:1) + ATP C10H12N5O13P3 + Hexadecenoate (n-C16:1) => AMP C10H12N5O7P + Phosphatidylglycerol (dihexadec-9-enoyl, n-C16:1) + Diphosphate in the cytosol. 2-acyl-glycerophospho-glycerol acyltransferase (n-C16:1), no gene assigned.
- H+ + Octadecanoyl-ACP (n-C18:0ACP) + Phosphate => ACP + Octadecanoyl-phosphate (n-C18:0) in the cytosol. Acyl-(acyl carrier protein):phosphate acyltransferase (C18:0), no gene assigned.
- Glycerol 3-phosphate + Octadecanoyl-phosphate (n-C18:0) => 1-octadecanoyl-sn-glycerol 3-phosphate + H+ + Phosphate in the cytosol. Acyl-phosphate:glycerol-3-phosphate acyltransferase (C18:0), no gene assigned.
- 1-octadecanoyl-sn-glycerol 3-phosphate + Octadecanoyl-ACP (n-C18:0ACP) => ACP + 1,2-dioctadecanoyl-sn-glycerol 3-phosphate in the cytosol. 1-octadecanoyl-sn-glycerol 3-phosphate O-acyltransferase (n-C18:0) (EC 2.3.1.51), no gene assigned.
- CTP C9H12N3O14P3 + H+ + 1,2-dioctadecanoyl-sn-glycerol 3-phosphate => CDP-1,2-dioctadecanoylglycerol + Diphosphate in the cytosol. CDP-diacylglycerol synthetase (n-C18:0) (EC 2.7.7.41), no gene assigned.
- CDP-1,2-dioctadecanoylglycerol + H2O => CMP C9H12N3O8P + 2 H+ + 1,2-dioctadecanoyl-sn-glycerol 3-phosphate in the cytosol. CDP-Diacylglycerol pyrophostatase (n-C18:0) (EC 3.6.1.26), no gene assigned.
- H2O + 1,2-dioctadecanoyl-sn-glycerol 3-phosphate => 1,2-Diacyl-sn-glycerol (dioctadecanoyl, n-C18:0) + Phosphate in the cytosol. Phosphatidate phosphatase (n-C18:0), no gene assigned.
- 1,2-Diacyl-sn-glycerol (dioctadecanoyl, n-C18:0) + ATP C10H12N5O13P3 => ADP C10H12N5O10P2 + H+ + 1,2-dioctadecanoyl-sn-glycerol 3-phosphate in the cytosol. Diacylglycerol kinase (n-C18:0), no gene assigned.
- CDP-1,2-dioctadecanoylglycerol + Glycerol 3-phosphate => CMP C9H12N3O8P + H+ + Phosphatidylglycerophosphate (dioctadecanoyl, n-C18:0) in the cytosol. Phosphatidylglycerol synthase (n-C18:0) (EC 2.7.8.5), no gene assigned.
- H2O + Phosphatidylglycerophosphate (dioctadecanoyl, n-C18:0) => Phosphatidylglycerol (dioctadecanoyl, n-C18:0) + Phosphate in the cytosol. Phosphatidylglycerol phosphate phosphatase (n-C18:0) (EC 3.1.3.27), no gene assigned.
- CDP-1,2-dioctadecanoylglycerol + ser-L => CMP C9H12N3O8P + H+ + Phosphatidylserine (dioctadecanoyl, n-C18:0) in the cytosol. Phosphatidylserine syntase (n-C18:0) (EC 2.7.8.8), no gene assigned.
- H+ + Phosphatidylserine (dioctadecanoyl, n-C18:0) => CO2 + Phosphatidylethanolamine (dioctadecanoyl, n-C18:0) in the cytosol. Phosphatidylserine decarboxylase (n-C18:0) (EC 4.1.1.65), no gene assigned.
- H2O + Octadecanoyl-phosphate (n-C18:0) => 2 H+ + Octadecanoate (n-C18:0) + Phosphate in the cytosol. Acylphosphatase (C18:0), no gene assigned.
- 2-Acyl-sn-glycero-3-phosphoethanolamine (n-C18:0) + ATP C10H12N5O13P3 + Octadecanoate (n-C18:0) => AMP C10H12N5O7P + Phosphatidylethanolamine (dioctadecanoyl, n-C18:0) + Diphosphate in the cytosol. 2-acyl-glycerophospho-ethanolamine acyltransferase (n-C18:0) (EC 2.3.1.40), no gene assigned.
- 2-Acyl-sn-glycero-3-phosphoglycerol (n-C18:0) + ATP C10H12N5O13P3 + Octadecanoate (n-C18:0) => AMP C10H12N5O7P + Phosphatidylglycerol (dioctadecanoyl, n-C18:0) + Diphosphate in the cytosol. 2-acyl-glycerophospho-glycerol acyltransferase (n-C18:0), no gene assigned.
- H+ + Cis-octadec-11-enoyl-[acyl-carrier protein] (n-C18:1) + Phosphate => ACP + Octadecanoyl-phosphate (n-C18:1) in the cytosol. Acyl-(acyl carrier protein):phosphate acyltransferase (C18:1), no gene assigned.
- Glycerol 3-phosphate + Octadecanoyl-phosphate (n-C18:1) => 1-octadec-11-enoyl-sn-glycerol 3-phosphate + H+ + Phosphate in the cytosol. Acyl-phosphate:glycerol-3-phosphate acyltransferase (C18:1), no gene assigned.
- 1-octadec-11-enoyl-sn-glycerol 3-phosphate + Cis-octadec-11-enoyl-[acyl-carrier protein] (n-C18:1) => ACP + 1,2-dioctadec-11-enoyl-sn-glycerol 3-phosphate in the cytosol. 1-octadec-7-enoyl-sn-glycerol 3-phosphate O-acyltransferase (n-C18:1) (EC 2.3.1.51), no gene assigned.
- CTP C9H12N3O14P3 + H+ + 1,2-dioctadec-11-enoyl-sn-glycerol 3-phosphate => CDP-1,2-dioctadec-11-enoylglycerol + Diphosphate in the cytosol. CDP-diacylglycerol synthetase (n-C18:1) (EC 2.7.7.41), no gene assigned.
- CDP-1,2-dioctadec-11-enoylglycerol + H2O => CMP C9H12N3O8P + 2 H+ + 1,2-dioctadec-11-enoyl-sn-glycerol 3-phosphate in the cytosol. CDP-Diacylglycerol pyrophostatase (n-C18:1) (EC 3.6.1.26), no gene assigned.
- H2O + 1,2-dioctadec-11-enoyl-sn-glycerol 3-phosphate => 1,2-Diacyl-sn-glycerol (dioctadec-11-enoyl, n-C18:1) + Phosphate in the cytosol. Phosphatidate phosphatase (n-C18:1), no gene assigned.
- 1,2-Diacyl-sn-glycerol (dioctadec-11-enoyl, n-C18:1) + ATP C10H12N5O13P3 => ADP C10H12N5O10P2 + H+ + 1,2-dioctadec-11-enoyl-sn-glycerol 3-phosphate in the cytosol. Diacylglycerol kinase (n-C18:1), no gene assigned.
- CDP-1,2-dioctadec-11-enoylglycerol + Glycerol 3-phosphate => CMP C9H12N3O8P + H+ + Phosphatidylglycerophosphate (dioctadec-11-enoyl, n-C18:1) in the cytosol. Phosphatidylglycerol synthase (n-C18:1) (EC 2.7.8.5), no gene assigned.
- H2O + Phosphatidylglycerophosphate (dioctadec-11-enoyl, n-C18:1) => Phosphatidylglycerol (dioctadec-11-enoyl, n-C18:1) + Phosphate in the cytosol. Phosphatidylglycerol phosphate phosphatase (n-C18:1) (EC 3.1.3.27), no gene assigned.
- CDP-1,2-dioctadec-11-enoylglycerol + ser-L => CMP C9H12N3O8P + H+ + Phosphatidylserine (dioctadec-11-enoyl, n-C18:1) in the cytosol. Phosphatidylserine syntase (n-C18:1) (EC 2.7.8.8), no gene assigned.
- H+ + Phosphatidylserine (dioctadec-11-enoyl, n-C18:1) => CO2 + Phosphatidylethanolamine (dioctadec-11-enoyl, n-C18:1) in the cytosol. Phosphatidylserine decarboxylase (n-C18:1) (EC 4.1.1.65), no gene assigned.
- H2O + Octadecanoyl-phosphate (n-C18:1) => 2 H+ + Octadecenoate (n-C18:1) + Phosphate in the cytosol. Acylphosphatase (C18:1), no gene assigned.
- 2-Acyl-sn-glycero-3-phosphoethanolamine (n-C18:1) + ATP C10H12N5O13P3 + Octadecenoate (n-C18:1) => AMP C10H12N5O7P + Phosphatidylethanolamine (dioctadec-11-enoyl, n-C18:1) + Diphosphate in the cytosol. 2-acyl-glycerophospho-ethanolamine acyltransferase (n-C18:1), no gene assigned.
- 2-Acyl-sn-glycero-3-phosphoglycerol (n-C18:1) + ATP C10H12N5O13P3 + Octadecenoate (n-C18:1) => AMP C10H12N5O7P + Phosphatidylglycerol (dioctadec-11-enoyl, n-C18:1) + Diphosphate in the cytosol. 2-acyl-glycerophospho-glycerol acyltransferase (n-C18:1), no gene assigned.
- Acetol cytosol + H+ + NADH => (R)-Propane-1,2-diol + NAD+ in the cytosol. Aldose reductase (acetol), no gene assigned.
- 2-dodecanoyl-sn-glycerol 3-phosphate + H2O => Dodecanoate (n-C12:0) + Glycerol 3-phosphate + 2 H+ in the cytosol. Lysophospholipase L2 (2-acylglycerophosphotidate, n-C12:0) (EC 3.1.1.5), no gene assigned.
- Dodecanoyl-ACP (n-C12:0ACP) + Glycerol 3-phosphate => 1-dodecanoyl-sn-glycerol 3-phosphate + ACP in the cytosol. Glycerol-3-phosphate acyltransferase (C12:0) (EC 2.3.1.15), no gene assigned.
- Glycerol 3-phosphate + Myristoyl-ACP (n-C14:0ACP) => 1-tetradecanoyl-sn-glycerol 3-phosphate + ACP in the cytosol. Glycerol-3-phosphate acyltransferase (C14:0) (EC 2.3.1.15), no gene assigned.
- Glycerol 3-phosphate + Cis-tetradec-7-enoyl-[acyl-carrier protein] (n-C14:1) => 1-tetradec-7-enoyl-sn-glycerol 3-phosphate + ACP in the cytosol. Glycerol-3-phosphate acyltransferase (C14:1) (EC 2.3.1.15), no gene assigned.
- Glycerol 3-phosphate + Palmitoyl-ACP (n-C16:0ACP) => 1-hexadecanoyl-sn-glycerol 3-phosphate + ACP in the cytosol. Glycerol-3-phosphate acyltransferase (C16:0) (EC 2.3.1.15), no gene assigned.
- Glycerol 3-phosphate + Cis-hexadec-9-enoyl-[acyl-carrier protein] (n-C16:1) => 1-hexadec-9-enoyl-sn-glycerol 3-phosphate + ACP in the cytosol. Glycerol-3-phosphate acyltransferase (C16:1) (EC 2.3.1.15), no gene assigned.
- Glycerol 3-phosphate + Octadecanoyl-ACP (n-C18:0ACP) => 1-octadecanoyl-sn-glycerol 3-phosphate + ACP in the cytosol. Glycerol-3-phosphate acyltransferase (C18:0) (EC 2.3.1.15), no gene assigned.
- Glycerol 3-phosphate + Cis-octadec-11-enoyl-[acyl-carrier protein] (n-C18:1) => 1-octadec-11-enoyl-sn-glycerol 3-phosphate + ACP in the cytosol. Glycerol-3-phosphate acyltransferase (C18:1) (EC 2.3.1.15), no gene assigned.
- 2-tetradecanoyl-sn-glycerol 3-phosphate + H2O => Glycerol 3-phosphate + 2 H+ + Tetradecanoate (n-C14:0) in the cytosol. Lysophospholipase L2 (2-acylglycerophosphotidate, n-C14:0) (EC 3.1.1.5), no gene assigned.
- 2-tetradec-7-enoyl-sn-glycerol 3-phosphate + H2O => Glycerol 3-phosphate + 2 H+ + Tetradecenoate (n-C14:1) in the cytosol. Lysophospholipase L2 (2-acylglycerophosphotidate, n-C14:1) (EC 3.1.1.5), no gene assigned.
- 2-hexadecanoyl-sn-glycerol 3-phosphate + H2O => Glycerol 3-phosphate + 2 H+ + Hexadecanoate (n-C16:0) in the cytosol. Lysophospholipase L2 (2-acylglycerophosphotidate, n-C16:0) (EC 3.1.1.5), no gene assigned.
- 2-hexadec-9-enoyl-sn-glycerol 3-phosphate + H2O => Glycerol 3-phosphate + 2 H+ + Hexadecenoate (n-C16:1) in the cytosol. Lysophospholipase L2 (2-acylglycerophosphotidate, n-C16:1), no gene assigned.
- 2-octadecanoyl-sn-glycerol 3-phosphate + H2O => Glycerol 3-phosphate + 2 H+ + Octadecanoate (n-C18:0) in the cytosol. Lysophospholipase L2 (2-acylglycerophosphotidate, n-C18:0) (EC 3.1.1.5), no gene assigned.
- 2-octadec-11-enoyl-sn-glycerol 3-phosphate + H2O => Glycerol 3-phosphate + 2 H+ + Octadecenoate (n-C18:1) in the cytosol. Lysophospholipase L2 (2-acylglycerophosphotidate, n-C18:1), no gene assigned.
- 2-Acyl-sn-glycero-3-phosphoethanolamine (n-C12:0) + H2O => Dodecanoate (n-C12:0) + Sn-Glycero-3-phosphoethanolamine + H+ in the cytosol. Lysophospholipase L2 (2-acylglycerophosphoethanolamine, n-C12:0), no gene assigned.
- Sn-Glycero-3-phosphoethanolamine + H2O => Ethanolamine + Glycerol 3-phosphate + H+ in the cytosol. Glycerophosphodiester phosphodiesterase (Glycerophosphoethanolamine) (EC 3.1.4.2, 3.1.4.46), no gene assigned.
- 2-Acyl-sn-glycero-3-phosphoethanolamine (n-C14:0) + H2O => Sn-Glycero-3-phosphoethanolamine + H+ + Tetradecanoate (n-C14:0) in the cytosol. Lysophospholipase L2 (2-acylglycerophosphoethanolamine, n-C14:0), no gene assigned.
- 2-Acyl-sn-glycero-3-phosphoethanolamine (n-C14:1) + H2O => Sn-Glycero-3-phosphoethanolamine + H+ + Tetradecenoate (n-C14:1) in the cytosol. Lysophospholipase L2 (2-acylglycerophosphoethanolamine, n-C14:1), no gene assigned.